Inositol phosphate metabolism in Comamonas testosteroni ATCC 11996
Subsystem of AGORA2 Comamonas testosteroni ATCC 11996, a genome-scale metabolic model of Comamonas testosteroni ATCC 11996, version 2.01. It holds 3 reactions and 1 gene.

1. Myo-Inositol 1-Phosphatase (MI1PP), EC 3.1.3.25
   Water + 1D-myo-inositol 1-phosphate(2-) -> myo-inositol + hydrogenphosphate  (cytosol)
   Genes: CTATCC11996_RS18225
   Rhea 27673; KEGG R01185; MetaNetX MNXR101570

2. Myo-Inositol 3-Phosphatase (MI3PP), EC 3.1.3.25
   Water + 1D-myo-inositol 3-phosphate(2-) -> myo-inositol + hydrogenphosphate  (cytosol)
   Genes: CTATCC11996_RS18225
   Rhea 30742; KEGG R01187; MetaNetX MNXR101574

3. Myo-Inositol 4-Phosphatase (MI4PP), EC 3.1.3.25
   Water + 1D-myo-inositol 4-phosphate(2-) -> myo-inositol + hydrogenphosphate  (cytosol)
   Genes: CTATCC11996_RS18225
   Rhea 30738; KEGG R01186; MetaNetX MNXR101579